One subsystem of reconstructor (mishakula-group/BioEMMA_article), a genome-scale metabolic model of an organism or community that the file does not name: 8 reactions and 3 genes.
The model file names no subsystems; reactions are grouped by the subsystem or pathway that their identifiers have in BiGG, VMH, KEGG or MetaCyc, so a group may be only a fragment of its pathway.

- Toluate + NADPH + O2 + H+ => 4-Methylcyclohexa-3,5-diene-1,2-cis-diol-1-carboxylic acid + NADP in the cytosol. rxn03603 (EC 1.14.12.-), encoded by bmu:Bmul_3240.
- o-Toluate + NADH + O2 + H+ => 1,2-Dihydroxy-6-methylcyclohexa-3,5-dienecarboxylate + NAD in the cytosol. rxn03728 (EC 1.14.12.-), encoded by bmu:Bmul_3240.
- NADH + O2 + H+ + Toluate => NAD + 4-Methylcyclohexa-3,5-diene-1,2-cis-diol-1-carboxylic acid in the cytosol. benzoate 1,2-dioxygenase (EC 1.14.12.-), encoded by bmu:Bmul_3240.
- m-toluate + NADH + O2 + H+ => 1,2-Dihydroxy-3-methylcyclohexa-3,5-dienecarboxylate + NAD in the cytosol. benzoate 1,2-dioxygenase (EC 1.14.12.-), encoded by bmu:Bmul_3240.
- m-Xylene + NADH + O2 + H+ => 3-methylbenzylalcohol + H2O + NAD in the cytosol. toluene monooxygenase (pWW0) (EC 1.14.15.-), encoded by ag:AAA26027.
- p-Xylene + NADH + O2 + H+ => 4-Tolylcarbinol + H2O + NAD in the cytosol. toluene monooxygenase (pWW0) (EC 1.14.15.-), encoded by ag:AAA26027.
- o-Xylene + NADH + O2 + H+ => 2-Methylbenzyl alcohol + H2O + NAD in the cytosol. rxn03742 (EC 1.14.15.-), encoded by ag:AAA26027.
- 2-Hydroxy-5-methyl-cis,cis-muconate <=> 2-Oxo-5-methyl-cis-muconate in the cytosol. 2-Hydroxy-5-Methyl-Cis,Cis-Muconate 2-Oxo-5-Methyl-Cis-Muconate Isomerase (EC 5.3.2.-), encoded by eco:b1461.

Subsystem: Xylene degradation